Glutamate metabolism in an organism or community that the file does not name
Subsystem of SRR9206395.asm1 (Gibbons-Lab/2021_microbiome_course_data), a genome-scale metabolic model of an organism or community that the file does not name. It holds 8 reactions and 13 genes.
The model file names no subsystems; reactions are grouped by the subsystem or pathway that their identifiers have in BiGG, VMH, KEGG or MetaCyc, so a group may be only a fragment of its pathway.

1. Glutaminase, EC 1.4.1.13, 1.4.7.1, 3.5.1.2, 3.5.1.38, 4.3.3.6, 6.3.4.2, 6.3.5.2, 6.3.5.4, 6.3.5.5
   L-Glutamine + H2O → L-Glutamate + Ammonium  (periplasm)
   Genes: k141_24_91 or k141_45_122

2. Glutamine synthetase, EC 6.3.1.2
   ATP + L-Glutamate + Ammonium → ADP + L-Glutamine + H+ + Phosphate  (cytosol)
   Genes: k141_39_399

3. Glutaminase, EC 1.4.1.13, 1.4.7.1, 3.5.1.2, 3.5.1.38, 4.3.3.6, 6.3.4.2, 6.3.5.2, 6.3.5.4, 6.3.5.5
   L-Glutamine + H2O → L-Glutamate + Ammonium  (cytosol)
   Genes: k141_24_66 or k141_24_67 or k141_25_339 or k141_33_17 or k141_33_54 or k141_39_391 or k141_45_122

4. Glutamate Decarboxylase, EC 4.1.1.15
   L-Glutamate + H+ → 4-Aminobutanoate + CO2  (cytosol)
   Genes: k141_17_102 or k141_25_340

5. Glutamate dehydrogenase  NAD, EC 1.4.1.2, 1.4.1.3, 1.4.1.4
   L-Glutamate + H2O + NAD+ ⇌ 2-Oxoglutarate + H+ + NADH + Ammonium  (cytosol)
   Genes: k141_40_253

6. Glutamate dehydrogenase (NADP), EC 1.4.1.13, 1.4.1.3, 1.4.1.4
   L-Glutamate + H2O + NADP+ ⇌ 2-Oxoglutarate + H+ + NADPH + Ammonium  (cytosol)
   Genes: k141_33_54 or k141_40_253

7. Glutamate synthase  NADH2, EC 1.4.1.14
   2-Oxoglutarate + L-Glutamine + H+ + NADH → 2 L-Glutamate + NAD+  (cytosol)
   Genes: k141_33_54 or k141_53_55

8. Glutamate synthase (NADPH), EC 1.4.1.13
   2-Oxoglutarate + L-Glutamine + H+ + NADPH → 2 L-Glutamate + NADP+  (cytosol)
   Genes: k141_33_54 or k141_53_55